Pyrimidine synthesis in Methylobacterium populi BJ001
Subsystem of AGORA 1.03 Methylobacterium populi BJ001, a genome-scale metabolic model of Methylobacterium populi BJ001. It holds 12 reactions and 17 genes.

- 2 ATP + L-glutamine + H2O + Bicarbonate -> 2 ADP + Carbamoyl phosphate + L-glutamate(1-) + 2 H+ + phosphate in the cytosol. Carbamoyl-Phosphate Synthase (Glutamine-Hydrolysing) (EC 6.3.5.5), encoded by 441620.7.peg.1061 or 441620.7.peg.620.
- L-aspartate(1-) + Carbamoyl phosphate -> N-Carbamoyl-L-aspartate + H+ + phosphate in the cytosol. aspartate carbamoyltransferase (EC 2.1.3.2), encoded by 441620.7.peg.3570.
- (S)-dihydroorotate + H2O <-> N-Carbamoyl-L-aspartate + H+ in the cytosol. Dihydroorotase (EC 3.5.2.3), encoded by 441620.7.peg.3571 or 441620.7.peg.4848.
- ATP + L-glutamine + H2O + UTP -> ADP + CTP + L-glutamate(1-) + 2 H+ + phosphate in the cytosol. CTP Synthase (Glutamine) (EC 6.3.4.2), encoded by 441620.7.peg.5227.
- (S)-dihydroorotate + Ubiquinone-8 -> Orotate + Ubiquinol-8 in the cytosol. dihydoorotic acid dehydrogenase (quinone8), encoded by g.1485.peg.1680.
- Orotate + 5-Phospho-alpha-D-ribose 1-diphosphate -> Orotidine 5-phosphate + Diphosphate in the cytosol. Orotidine-5-phosphate pyrophosphate phosphoribosyltransferase, encoded by 441620.7.peg.3447.
- H+ + Orotidine 5-phosphate -> CO2 + UMP in the cytosol. Orotidine-5-Phosphate Decarboxylase (EC 4.1.1.23), encoded by 441620.7.peg.1553.
- (S)-dihydroorotate + Menaquinone 8 -> Menaquinol 8 + Orotate in the cytosol. dihydroorotic acid (menaquinone-8), encoded by g.1485.peg.1680.
- (S)-dihydroorotate + Fumarate -> Orotate + Succinate in the cytosol. Fumarate dependent DHORD (EC 1.3.98.1), encoded by 441620.7.peg.2109.
- GTP + Thymidine -> dTMP + GDP + H+ in the cytosol. thymidine kinase GTPThymidine, no gene assigned.
- ATP + Uridine -> ADP + H+ + UMP in the cytosol. Uridine Kinase (ATP:Uridine) (EC 2.7.1.213, 2.7.1.48), no gene assigned.
- alpha-D-Ribose 5-phosphate + uracil <-> H2O + Pseudouridine 5-phosphate in the cytosol. yUMP synthetase, encoded by ((g.1485.peg.3842 or g.1485.peg.433) and g.1485.peg.2103) or (g.1485.peg.1865 and unknown gene and (g.1485.peg.2627 or g.1485.peg.3223) and unknown genes and g.1485.peg.5203).

Genes: 441620.7.peg.3570, 441620.7.peg.1061, 441620.7.peg.620, 441620.7.peg.5227, g.1485.peg.1680, 441620.7.peg.2109, 441620.7.peg.3571, 441620.7.peg.4848, 441620.7.peg.1553, 441620.7.peg.3447, g.1485.peg.3842, g.1485.peg.433, g.1485.peg.2103, g.1485.peg.1865, g.1485.peg.2627, g.1485.peg.3223, g.1485.peg.5203